Path2Models BMID000000141387: D-Alanine metabolism
Organism: Bifidobacterium longum subsp. longum (strain BBMN68)
2 reactions and 2 genes.
The model assigns no subsystems; reactions are grouped by the KEGG pathway of their KEGG reaction, so a group may be only a fragment of its pathway. Arrows are two-way because the pipeline did not curate directions.

1. D-alanine:D-alanine ligase (ADP-forming) (MNXR614_i), EC 6.3.2.4
   H(+) + D-alanyl-D-alanine + ADP + phosphate ⇌ 2 D-alanine zwitterion + ATP  (intracellular)
   Genes: BBMN68_1107

2. alanine racemase (MNXR626_i), EC 5.1.1.1
   D-alanine zwitterion ⇌ L-alanine zwitterion  (intracellular)
   Genes: BBMN68_910